Citrate cycle (TCA cycle) in Campylobacter hominis (metagenomic species pangenome msp_0963c)
Subsystem of Gut microbiome atlas model msp_0963c, a genome-scale metabolic model of Campylobacter hominis (metagenomic species pangenome msp_0963c). It holds 11 reactions.
The model file names no subsystems; reactions are grouped by the subsystem or pathway that their identifiers have in BiGG, VMH, KEGG or MetaCyc, so a group may be only a fragment of its pathway.

reaction | equation | compartment | EC | gene rule | PMID
rxn00199: Oxalosuccinate:NADP+ oxidoreductase (decarboxylating) | H+ + Oxalosuccinate → CO2 + 2-Oxoglutarate | cytosol | 1.1.1.42 | - | -
rxn14048: 2-oxoglutarate:ferredoxin oxidoreductase (decarboxylating) | CoA + 2-Oxoglutarate + 2 Oxidizedferredoxin → CO2 + 2 H+ + Succinyl-CoA + 2 Reducedferredoxin | cytosol | 1.2.7.3 | - | -
rxn00285: Succinate:CoA ligase (ADP-forming) | ATP + CoA + Succinate ⇌ ADP + Phosphate + Succinyl-CoA | cytosol | 6.2.1.4, 6.2.1.5 | - | -
rxn00248: (S)-malate:NAD+ oxidoreductase | NAD + L-Malate ⇌ NADH + Oxaloacetate + H+ | cytosol | 1.1.1.37 | - | -
rxn00250: Pyruvate:carbon-dioxide ligase (ADP-forming) | ATP + Pyruvate + H2CO3 ⇌ ADP + Phosphate + Oxaloacetate + H+ | cytosol | 6.4.1.1 | - | -
rxn00256: Citrate oxaloacetate-lyase ((pro-3S)-CH2COO- -> acetyl-CoA) | H2O + Acetyl-CoA + Oxaloacetate → CoA + H+ + Citrate | cytosol | 2.3.3.1, 2.3.3.3, 4.1.3.7 | - | -
rxn00974: citrate hydro-lyase | Citrate ⇌ H2O + cis-Aconitate | cytosol | 4.2.1.3, 4.2.1.4 | - | -
rxn01388: isocitrate hydro-lyase | Isocitrate ⇌ H2O + cis-Aconitate | cytosol | 4.2.1.3 | - | -
rxn00799: (S)-Malate hydro-lyase | L-Malate ⇌ H2O + Fumarate | cytosol | 4.2.1.2 | - | -
rxn06109: Succinate:ubiquinone oxidoreductase | Succinate + Q ⇌ Fumarate + QH2 | cytosol | 1.3.5.1 | - | -
rxn01387: Isocitrate:NADP+ oxidoreductase (decarboxylating) | NADPH + H+ + Oxalosuccinate → NADP + Isocitrate | cytosol | 1.1.1.42 | - | -